Brevundimonas-naejangsanensis (paromita98/RECONSTRUCTION-OF-GENOME-SCALE-METABOLIC-MODEL): oxalate degradation II
Organism: Brevundimonas naejangsanensis
3 reactions and 1 gene.

1. Succinyl-CoA:oxalate CoA-transferase, EC 2.8.3.2
   H+ + Oxalate + Succinyl-CoA <=> Succinate + Oxalyl-CoA  (cytosol)
   Genes: NZ_CP032707_1_1991990_1990815
   KEGG R01559; MetaNetX MNXR107052

2. oxalyl-CoA carboxy-lyase (formyl-CoA-forming), EC 4.1.1.8
   H+ + Oxalyl-CoA => CO2 + Formyl-CoA  (cytosol)
   KEGG R01908; MetaNetX MNXR102239

3. formyl-CoA:oxalate CoA-transferase, EC 2.8.3.16
   Oxalate + Formyl-CoA <=> Formate + Oxalyl-CoA  (cytosol)
   KEGG R07290; MetaNetX MNXR99616